One subsystem of SRR9205619.asm1 (Gibbons-Lab/2021_microbiome_course_data), a genome-scale metabolic model of an organism or community that the file does not name: 16 reactions and 23 genes.
The model file names no subsystems; reactions are grouped by the subsystem or pathway that their identifiers have in BiGG, VMH, KEGG or MetaCyc, so a group may be only a fragment of its pathway.

- N-Acetyl-D-mannosamine + H2O + Phosphoenolpyruvate <-> N-Acetylneuraminate + Phosphate in the cytosol. N-Acetylneuraminate pyruvate-lyase (EC 2.5.1.56), encoded by k141_1882_6.
- 2 Undecaprenyl-diphospho-N-acetylmuramoyl-(N-acetylglucosamine)-L-ala-D-glu-meso-2,6-diaminopimeloyl-D-ala-D-ala [cytosol] -> 2 H+ [cytosol] + Two linked disacharide pentapeptide murein units (uncrosslinked, middle of chain) [periplasm] + 2 Undecaprenyl diphosphate [cytosol]. Murein polymerizing transglycosylase, encoded by k141_1067_1 or k141_1114_3 or k141_1948_1 or k141_2580_1 or k141_2736_73 or (k141_1067_1 and k141_1523_5) or (k141_1523_5 and k141_1948_1) or (k141_1523_5 and k141_2580_1) or (k141_1067_1 and k141_1523_5 and k141_285_11) or (k141_1067_1 and k141_1523_5 and k141_769_1) or (k141_1523_5 and k141_1563_25 and k141_285_11) or (k141_1523_5 and k141_1948_1 and k141_285_11) or (k141_1523_5 and k141_1948_1 and k141_769_1) or (k141_1523_5 and k141_2580_1 and k141_769_1) or (k141_1523_5 and k141_285_11 and k141_2960_3) or (k141_1523_5 and k141_2960_3 and k141_769_1).
- Two linked disacharide pentapeptide murein units (uncrosslinked, middle of chain) -> D-Alanine + Two disacharide linked murein units, pentapeptide crosslinked tetrapeptide (A2pm->D-ala) (middle of chain) in the periplasm. Murein crosslinking transpeptidase 1A:(A2pm->D-ala) (periplasm), encoded by k141_1067_1 or k141_1114_3 or k141_1703_83 or k141_1948_1 or k141_2267_2 or k141_285_10 or (k141_1067_1 and k141_1114_3 and k141_2267_2) or (k141_1114_3 and k141_1948_1 and k141_2267_2).
- H2O + Two disacharide linked murein units, pentapeptide crosslinked tetrapeptide (A2pm->D-ala) (middle of chain) -> D-Alanine + Two disacharide linked murein units, tetrapeptide corsslinked tetrapeptide (A2pm->D-ala) (middle of chain) in the periplasm. Murein D,D-carboxypeptidase (murein5px4p) (periplasm) (EC 3.4.16.4), encoded by k141_1220_2 or k141_2142_1 or k141_2192_2 or k141_351_3 or k141_623_2.
- H2O + Two disacharide linked murein units, pentapeptide crosslinked tetrapeptide (A2pm->D-ala) (middle of chain) -> D-Alanyl-D-alanine + Two disacharide linked murein units, tripeptide crosslinked tetrapeptide (A2pm->D-ala) (middle of chain) in the periplasm. Murein L,D-carboxypeptidase (murein5px4p) (periplasm) (EC 3.4.17.13), encoded by k141_1802_1 or k141_424_2 or k141_476_2.
- Two linked disacharide pentapeptide murein units (uncrosslinked, middle of chain) -> D-Alanyl-D-alanine + Two disacharide linked murein units, pentapeptide corsslinked tripeptide (A2pm->A2pm) (middle of chain) in the periplasm. Murein crosslinking transpeptidase 1B:(A2pm->A2pm) (periplasm), encoded by k141_1067_1 or k141_1703_83 or k141_1948_1 or k141_285_10 or k141_424_2 or k141_476_2.
- H2O + Two disacharide linked murein units, pentapeptide corsslinked tripeptide (A2pm->A2pm) (middle of chain) -> D-Alanyl-D-alanine + Two disacharide linked murein units, tripeptide crosslinked tripeptide (A2pm->A2pm) (middle of chain) in the periplasm. Murein L,D-carboxypeptidase (murein5px3p) (periplasm) (EC 3.4.17.13), encoded by k141_1802_1 or k141_424_2 or k141_476_2.
- H2O + Two linked disacharide pentapeptide murein units (uncrosslinked, middle of chain) -> D-Alanine + Two linked disacharide pentapeptide and tetrapeptide murein units (uncrosslinked, middle of chain) in the periplasm. Murein D,D-carboxypeptidase (murein5p5p) (periplasm) (EC 3.4.16.4), encoded by k141_1220_2 or k141_2142_1 or k141_2192_2 or k141_351_3 or k141_623_2.
- H2O + Two linked disacharide pentapeptide and tetrapeptide murein units (uncrosslinked, middle of chain) -> D-Alanine + Two linked disacharide tetrapeptide murein units (uncrosslinked, middle of chain) in the periplasm. Murein D,D-carboxypeptidase (murein5p4p) (periplasm) (EC 3.4.16.4), encoded by k141_1220_2 or k141_2142_1 or k141_2192_2 or k141_351_3 or k141_623_2.
- H2O + Two linked disacharide tetrapeptide murein units (uncrosslinked, middle of chain) -> D-Alanine + Two linked disacharide tetrapeptide and tripeptide murein units (uncrosslinked, middle of chain) in the periplasm. Murein L,D-carboxypeptidase (murein4p4p) (periplasm) (EC 3.4.17.13), encoded by k141_1802_1 or k141_424_2 or k141_476_2.
- H2O + Two linked disacharide tetrapeptide and tripeptide murein units (uncrosslinked, middle of chain) -> D-Alanine + Two linked disacharide tripeptide murein units (uncrosslinked, middle of chain) in the periplasm. Murein L,D-carboxypeptidase (murein4p3p) (periplasm) (EC 3.4.17.13), encoded by k141_1802_1 or k141_424_2 or k141_476_2.
- H2O + Two linked disacharide pentapeptide murein units (uncrosslinked, middle of chain) -> D-Alanyl-D-alanine + Two linked disacharide pentapeptide and tripeptide murein units (uncrosslinked, middle of chain) in the periplasm. Murein L,D-carboxypeptidase (murein5p5p) (periplasm) (EC 3.4.17.13), encoded by k141_1802_1 or k141_424_2 or k141_476_2.
- H2O + Two linked disacharide pentapeptide and tripeptide murein units (uncrosslinked, middle of chain) -> D-Alanine + Two linked disacharide tetrapeptide and tripeptide murein units (uncrosslinked, middle of chain) in the periplasm. Murein D,D-carboxypeptidase (murein5p3p) (periplasm) (EC 3.4.16.4), encoded by k141_1220_2 or k141_2142_1 or k141_2192_2 or k141_351_3 or k141_623_2.
- Two linked disacharide pentapeptide murein units (uncrosslinked, middle of chain) [periplasm] + Undecaprenyl-diphospho-N-acetylmuramoyl-(N-acetylglucosamine)-L-ala-D-glu-meso-2,6-diaminopimeloyl-D-ala-D-ala [cytosol] -> H+ [cytosol] + Three linked disacharide pentapeptide murein units (uncrosslinked, middle of chain) [periplasm] + Undecaprenyl diphosphate [cytosol]. Murein polymerizing transglycosylase 2 (three linked units), encoded by k141_1067_1 or k141_1948_1 or k141_2580_1 or k141_582_3 or (k141_1067_1 and k141_1523_5) or (k141_1523_5 and k141_1948_1) or (k141_1523_5 and k141_2580_1) or (k141_1067_1 and k141_1523_5 and k141_285_11) or (k141_1067_1 and k141_1523_5 and k141_769_1) or (k141_1523_5 and k141_1563_25 and k141_285_11) or (k141_1523_5 and k141_1948_1 and k141_285_11) or (k141_1523_5 and k141_1948_1 and k141_769_1) or (k141_1523_5 and k141_2580_1 and k141_769_1) or (k141_1523_5 and k141_285_11 and k141_2960_3) or (k141_1523_5 and k141_2960_3 and k141_769_1).
- Three linked disacharide pentapeptide murein units (uncrosslinked, middle of chain) -> 2 D-Alanine + Three disacharide linked murein units (pentapeptide crosslinked tetrapeptide (A2pm->D-ala) tetrapeptide corsslinked tetrapeptide (A2pm->D-ala)) (middle of chain) in the periplasm. Murein crosslinking transpeptidase 1A:(A2pm->D-ala) (periplasm), encoded by k141_1067_1 or k141_1114_3 or k141_1703_83 or k141_1948_1 or k141_2267_2 or k141_285_10 or (k141_1067_1 and k141_1114_3 and k141_2267_2) or (k141_1114_3 and k141_1948_1 and k141_2267_2).
- H2O + Three disacharide linked murein units (pentapeptide crosslinked tetrapeptide (A2pm->D-ala) tetrapeptide corsslinked tetrapeptide (A2pm->D-ala)) (middle of chain) -> D-Alanine + Three disacharide linked murein units (tetrapeptide crosslinked tetrapeptide (A2pm->D-ala) & tetrapeptide corsslinked tetrapeptide (A2pm->D-ala)) (middle of chain) in the periplasm. Murein D,D-carboxypeptidase (murein5px4px4p) (periplasm) (EC 3.4.16.4), encoded by k141_1220_2 or k141_2142_1 or k141_2192_2 or k141_351_3 or k141_623_2.

Subsystem: Murein Biosynthesis